Pathway: Glutathione metabolism - Staphylococcus sp. NRL 16/872
KEGG pathway staz00480
Organism: Staphylococcus sp. NRL 16/872 (Prokaryotes > Bacteria > Bacilli > Staphylococcus)
Derived from the reference map by orthology, which does not show that the pathway is active here.
Only part of this genome's gene assignments is listed here.
Class: Metabolism > Metabolism of other amino acids

Reactions
  NADP+ => NADPH. Isocitrate + NADP+ <=> 2-Oxoglutarate + CO2 + NADPH + H+ (R00267, EC 1.1.1.42). Catalysed by isocitrate dehydrogenase: icd (MT340_006020).
  NADP+ => NADPH. 6-Phospho-D-gluconate + NADP+ <=> D-Ribulose 5-phosphate + CO2 + NADPH + H+ (R01528, EC 1.1.1.44). Catalysed by 6-phosphogluconate dehydrogenase: gndA (MT340_006855).
  NADP+ => NADPH. beta-D-Glucose 6-phosphate + NADP+ <=> D-Glucono-1,5-lactone 6-phosphate + NADPH + H+ (R02736, EC 1.1.1.363, 1.1.1.49). Catalysed by glucose-6-phosphate 1-dehydrogenase: zwf (MT340_006880).
